Vitamin A metabolism in Streptococcus agalactiae BSU178
Subsystem of AGORA2 Streptococcus agalactiae BSU178, a genome-scale metabolic model of Streptococcus agalactiae BSU178, version 2.01. It holds 4 reactions and 6 genes.

reaction | equation | compartment | EC | gene rule | PMID
Retinol Dehydrogenase (All-Trans) | NAD+ + All-trans-Retinol <=> H+ + NADH + All-trans-Retinal | cytosol | 1.1.1.1, 1.1.1.105 | QOR44_RS07990 [WP_001200719.1] or SAG0104_RS117740 or SAG0104_RS117735 | -
Retinol Isomerase (11-Cis) | All-trans-Retinol <=> 11-cis-retinol | cytosol | 5.2.1.7 | WP_000087882.1 | -
Long-Chain-Alcohol O-Fatty-Acyltransferase | Palmitoyl-CoA (n-C16:0CoA) + 11-cis-retinol <=> 11-Cis-Retinyl-Palmitate + CoA | cytosol | 2.3.1.75, 2.3.1.76, 2.3.1.135 | SAG0104_RS114750 or WP_032455489.1 | -
Acyl-CoA:retinol O-acyltransferase | Acyl coenzyme A + All-trans-Retinol <=> Retinyl Ester + CoA + H+ | cytosol | - | WP_032455489.1 or SAG0104_RS114750 | -

Genes: SAG0104_RS114750, WP_032455489.1, QOR44_RS07990, SAG0104_RS117740, SAG0104_RS117735, WP_000087882.1